One subsystem of Lactobacillus casei UW4 (Tjmoutinho/Lactobacillus), a genome-scale metabolic model of Lacticaseibacillus casei UW4: 4 reactions and 4 genes.
The model file names no subsystems; reactions are grouped by the subsystem or pathway that their identifiers have in BiGG, VMH, KEGG or MetaCyc, so a group may be only a fragment of its pathway.

- dTDPglucose => H2O + dTDP-4-oxo-6-deoxy-D-glucose in the cytosol. dTDPglucose 4,6-hydro-lyase (EC 4.2.1.46), encoded by 1051661_._4_._peg_._2665.
- H2O + Inositol 3-phosphate => Phosphate + L-Inositol in the cytosol. 1D-myo-Inositol 3-phosphate phosphohydrolase (EC 3.1.3.25), encoded by 1051661_._4_._peg_._9.
- ATP + Streptomycin <=> ADP + Streptomycin 6-phosphate in the cytosol. ATP:streptomycin 6-phosphotransferase (EC 2.7.1.72), encoded by 1051661_._4_._peg_._2202.
- ATP + D-Glucose <=> ADP + H+ + D-glucose-6-phosphate in the cytosol. ATP:D-glucose 6-phosphotransferase (EC 2.7.1.1, 2.7.1.2), encoded by 1051661_._4_._peg_._279.

Genes: 1051661_._4_._peg_._2665, 1051661_._4_._peg_._9, 1051661_._4_._peg_._2202, 1051661_._4_._peg_._279

Subsystem: Streptomycin biosynthesis